One subsystem of Diaphorobacter-nitroreducens (paromita98/RECONSTRUCTION-OF-GENOME-SCALE-METABOLIC-MODEL), a genome-scale metabolic model of Diaphorobacter nitroreducens: 65 reactions.

1. sn-Glycero-3-phosphocholine glycerophosphohydrolase, EC 3.1.4.46
   H2O + Glycerophosphocholine => H+ + Choline + Glycerol-3-phosphate  (cytosol)

2. Acyl-CoA:sn-glycerol-3-phosphate 2-O-acyltransferase, EC 2.3.1.15
   Glycerol-3-phosphate + Acyl-CoA => CoA + 2-Acyl-sn-glycerol 3-phosphate  (cytosol)

3. Acyl-CoA:2-acyl-sn-glycerol-3-phosphate O-acyltransferase, EC 2.3.1.51
   Acyl-CoA + 2-Acyl-sn-glycerol 3-phosphate => H+ + CoA + 1,2-diacyl-sn-glycerol 3-phosphate  (cytosol)

4. glycerol-3-phosphate acyltransferase (C12:0), EC 2.3.1.15
   Glycerol-3-phosphate + Dodecanoyl-ACP => ACP + 1-dodecanoyl-sn-glycerol 3-phosphate  (cytosol)

5. 1-tetradecanoyl-sn-glycerol 3-phosphate O-acyltransferase (n-C14:0), EC 2.3.1.51
   H+ + Myristoyl-ACP + 1-tetradecanoyl-sn-glycerol 3-phosphate <=> ACP + 1,2-ditetradecanoyl-sn-glycerol 3-phosphate  (cytosol)

6. glycerol-3-phosphate acyltransferase (C14:0), EC 2.3.1.15
   Glycerol-3-phosphate + Myristoyl-ACP <=> ACP + 1-tetradecanoyl-sn-glycerol 3-phosphate  (cytosol)

7. myristoyl-1-acylglycerol-3-phosphate O-acyltransferase, EC 2.3.1.51
   H+ + Myristoyl-CoA + 1-tetradecanoyl-sn-glycerol 3-phosphate => CoA + 1,2-ditetradecanoyl-sn-glycerol 3-phosphate  (cytosol)

8. Phospholipase A2 (phosphatidate, n-C14:0) (periplasm), EC 3.1.1.4
   H2O + 1,2-ditetradecanoyl-sn-glycerol 3-phosphate => 2 H+ + Myristic acid + 1-tetradecanoyl-sn-glycerol 3-phosphate  (cytosol)

9. 1-tetradecanoyl-sn-glycerol 3-phosphate O-acyltransferase (n-C12:0), EC 2.3.1.51
   H+ + Dodecanoyl-ACP + 1-dodecanoyl-sn-glycerol 3-phosphate => ACP + 1,2-didodecanoyl-sn-glycerol 3-phosphate  (cytosol)

10. Phospholipase A2 (phosphatidate, n-C12:0) (periplasm), EC 3.1.1.4
   H2O + 1,2-didodecanoyl-sn-glycerol 3-phosphate => 2 H+ + ddca + 1-dodecanoyl-sn-glycerol 3-phosphate  (cytosol)

11. glycerol-3-phosphate acyltransferase (C14:1), EC 2.3.1.15
   H+ + Glycerol-3-phosphate + Tetradecenoyl-ACP => ACP + 1-tetradec-7-enoyl-sn-glycerol 3-phosphate  (cytosol)

12. 1-tetradec-7-enoyl-sn-glycerol 3-phosphate O-acyltransferase (n-C14:1), EC 2.3.1.51
   Tetradecenoyl-ACP + 1-tetradec-7-enoyl-sn-glycerol 3-phosphate => ACP + 1,2-ditetradec-7-enoyl-sn-glycerol 3-phosphate  (cytosol)

13. Phospholipase A2 (phosphatidate, n-C14:1) (periplasm), EC 3.1.1.4
   H2O + 1,2-ditetradec-7-enoyl-sn-glycerol 3-phosphate => H+ + 1-tetradec-7-enoyl-sn-glycerol 3-phosphate + tetradecenoate  (cytosol)

14. glycerol-3-phosphate acyltransferase (C16:0), EC 2.3.1.15
   H+ + Glycerol-3-phosphate + Palmitoyl-ACP => ACP + 1-hexadecanoyl-sn-glycerol 3-phosphate  (cytosol)

15. 1-hexadecanoyl-sn-glycerol 3-phosphate O-acyltransferase (n-C16:0), EC 2.3.1.51
   Palmitoyl-ACP + 1-hexadecanoyl-sn-glycerol 3-phosphate => ACP + 1,2-dihexadecanoyl-sn-glycerol 3-phosphate  (cytosol)

16. Phospholipase A2 (phosphatidate, n-C16:0) (periplasm), EC 3.1.1.4
   H2O + 1,2-dihexadecanoyl-sn-glycerol 3-phosphate => H+ + Palmitate + 1-hexadecanoyl-sn-glycerol 3-phosphate  (cytosol)

17. glycerol-3-phosphate: acyl-coa acyltransferase (16:0), EC 2.3.1.15
   CoA + 1-hexadecanoyl-sn-glycerol 3-phosphate => H+ + Glycerol-3-phosphate + Palmitoyl-CoA  (cytosol)

18. glycerol-3-phosphate acyltransferase (C16:1), EC 2.3.1.15
   H+ + Glycerol-3-phosphate + Hexadecenoyl-ACP => ACP + 1-hexadec-9-enoyl-sn-glycerol 3-phosphate  (cytosol)

19. 1-hexadec-7-enoyl-sn-glycerol 3-phosphate O-acyltransferase (n-C16:1), EC 2.3.1.51
   Hexadecenoyl-ACP + 1-hexadec-9-enoyl-sn-glycerol 3-phosphate => ACP + 1,2-dihexadec-9-enoyl-sn-glycerol 3-phosphate  (cytosol)

20. Phospholipase A2 (phosphatidate, n-C16:1) (periplasm), EC 3.1.1.4
   H2O + 1,2-dihexadec-9-enoyl-sn-glycerol 3-phosphate => H+ + 1-hexadec-9-enoyl-sn-glycerol 3-phosphate + hexadecenoate  (cytosol)

21. glycerol-3-phosphate acyltransferase (C18:0), EC 2.3.1.15
   Glycerol-3-phosphate + Octadecanoyl-ACP => ACP + 1-octadecanoyl-sn-glycerol 3-phosphate  (cytosol)

22. 1-octadecanoyl-sn-glycerol 3-phosphate O-acyltransferase (n-C18:0), EC 2.3.1.51
   H+ + Octadecanoyl-ACP + 1-octadecanoyl-sn-glycerol 3-phosphate => ACP + 1,2-dioctadecanoyl-sn-glycerol 3-phosphate  (cytosol)

23. Phospholipase A2 (phosphatidate, n-C18:0) (periplasm), EC 3.1.1.4
   H2O + 1,2-dioctadecanoyl-sn-glycerol 3-phosphate => 2 H+ + 1-octadecanoyl-sn-glycerol 3-phosphate + ocdca  (cytosol)

24. stearoyl-1-acylglycerol-3-phosphate O-acyltransferase, EC 2.3.1.51
   H+ + strcoa + 1-octadecanoyl-sn-glycerol 3-phosphate => CoA + 1,2-dioctadecanoyl-sn-glycerol 3-phosphate  (cytosol)

25. glycerol-3-phosphate acyltransferase (C18:1), EC 2.3.1.15
   H+ + Glycerol-3-phosphate + Octadecenoyl-ACP => ACP + 1-octadec-11-enoyl-sn-glycerol 3-phosphate  (cytosol)

26. 1-octadec-7-enoyl-sn-glycerol 3-phosphate O-acyltransferase (n-C18:1), EC 2.3.1.51
   Octadecenoyl-ACP + 1-octadec-11-enoyl-sn-glycerol 3-phosphate => ACP + 1,2-dioctadec-11-enoyl-sn-glycerol 3-phosphate  (cytosol)

27. Phospholipase A2 (phosphatidate, n-C18:1) (periplasm), EC 3.1.1.4
   H2O + 1,2-dioctadec-11-enoyl-sn-glycerol 3-phosphate => H+ + 1-octadec-11-enoyl-sn-glycerol 3-phosphate + octadecenoate  (cytosol)

28. myristoyl-glycerol-3-phosphate O-acyltransferase, EC 2.3.1.15
   Glycerol-3-phosphate + Myristoyl-CoA => CoA + 1-tetradecanoyl-sn-glycerol 3-phosphate  (cytosol)

29. acyl-CoA:sn-glycerol-3-phosphate 1-O-acyltransferase, EC 2.3.1.15
   Glycerol-3-phosphate + strcoa => CoA + 1-octadecanoyl-sn-glycerol 3-phosphate  (cytosol)

30. isoheptadecanoyl-glycerol-3-phosphate O-acyltransferase, EC 2.3.1.15
   Glycerol-3-phosphate + fa11coa => CoA + 1-isoheptadecanoyl-sn-glycerol 3-phosphate  (cytosol)

31. isoheptadecanoyl-1-acylglycerol-3-phosphate O-acyltransferase, EC 2.3.1.51
   fa11coa + 1-isoheptadecanoyl-sn-glycerol 3-phosphate => H+ + CoA + 1,2-diisoheptadecanoyl-sn-glycerol 3-phosphate  (cytosol)

32. anteisoheptadecanoyl-glycerol-3-phosphate O-acyltransferase, EC 2.3.1.15
   Glycerol-3-phosphate + fa12coa => CoA + 1-anteisoheptadecanoyl-sn-glycerol 3-phosphate  (cytosol)

33. anteisoheptadecanoyl-1-acylglycerol-3-phosphate O-acyltransferase, EC 2.3.1.51
   fa12coa + 1-anteisoheptadecanoyl-sn-glycerol 3-phosphate => H+ + CoA + 1,2-dianteisoheptadecanoyl-sn-glycerol 3-phosphate  (cytosol)

34. isotetradecanoyl-glycerol-3-phosphate O-acyltransferase, EC 2.3.1.15
   Glycerol-3-phosphate + fa1coa => CoA + 1-isotetradecanoyl-sn-glycerol 3-phosphate  (cytosol)

35. isotetradecanoyl-1-acylglycerol-3-phosphate O-acyltransferase, EC 2.3.1.51
   fa1coa + 1-isotetradecanoyl-sn-glycerol 3-phosphate => H+ + CoA + 1,2-diisotetradecanoyl-sn-glycerol 3-phosphate  (cytosol)

36. isopentadecanoyl-glycerol-3-phosphate O-acyltransferase, EC 2.3.1.15
   Glycerol-3-phosphate + fa3coa => CoA + 1-isopentadecanoyl-sn-glycerol 3-phosphate  (cytosol)

37. isopentadecanoyl-1-acylglycerol-3-phosphate O-acyltransferase, EC 2.3.1.51
   fa3coa + 1-isopentadecanoyl-sn-glycerol 3-phosphate => H+ + CoA + 1,2-diisopentadecanoyl-sn-glycerol 3-phosphate  (cytosol)

38. anteisopentadecanoyl-glycerol-3-phosphate O-acyltransferase, EC 2.3.1.15
   Glycerol-3-phosphate + fa4coa => CoA + 1-anteisopentadecanoyl-sn-glycerol 3-phosphate  (cytosol)

39. anteisopentadecanoyl-1-acylglycerol-3-phosphate O-acyltransferase, EC 2.3.1.51
   fa4coa + 1-anteisopentadecanoyl-sn-glycerol 3-phosphate => H+ + CoA + 1,2-dianteisopentadecanoyl-sn-glycerol 3-phosphate  (cytosol)

40. isohexadecanoyl-glycerol-3-phosphate O-acyltransferase, EC 2.3.1.15
   Glycerol-3-phosphate + fa6coa => CoA + 1-isohexadecanoyl-sn-glycerol 3-phosphate  (cytosol)

41. isohexadecanoyl-1-acylglycerol-3-phosphate O-acyltransferase, EC 2.3.1.51
   fa6coa + 1-isohexadecanoyl-sn-glycerol 3-phosphate => H+ + CoA + 1,2-diisohexadecanoyl-sn-glycerol 3-phosphate  (cytosol)

42. palmitoyl-1-acylglycerol-3-phosphate O-acyltransferase, EC 2.3.1.51
   Palmitoyl-CoA + 1-hexadecanoyl-sn-glycerol 3-phosphate => CoA + 1,2-dihexadecanoyl-sn-glycerol 3-phosphate  (cytosol)

43. 1-(sn-glycero-3-phospho)-1D-myo-inositol glycerophosphohydrolase, EC 3.1.4.46
   H2O + sn-glycero-3-Phospho-1-inositol => H+ + Glycerol-3-phosphate + L-Inositol  (cytosol)

44. sn-Glycero-3-phosphoethanolamine glycerophosphohydrolase, EC 3.1.4.46
   H2O + Glycerophosphoethanolamine => H+ + Glycerol-3-phosphate + Aminoethanol  (cytosol)

45. Phosphatidylcholine 2-acylhydrolase, EC 3.1.1.4
   H2O + Lecithin <=> H+ + Carboxylic acid + 2-Lysolecithin  (cytosol)

46. Plasmenylethanolamine 2-acylhydrolase, EC 3.1.1.4
   H2O + Plasmenylethanolamine <=> H+ + Carboxylic acid + 1-Alkenylglycerophosphoethanolamine  (cytosol)

47. Plasmanylcholine 2-acylhydrolase, EC 3.1.1.4
   H2O + 1-Radyl-2-acyl-sn-glycero-3-phosphocholine <=> H+ + Carboxylic acid + 1-Alkyl-sn-glycero-3-phosphocholine  (cytosol)

48. Plasmenylcholine 2-acylhydrolase, EC 3.1.1.4
   H2O + Plasmenylcholine <=> H+ + Carboxylic acid + 1-Alkenylglycerophosphocholine  (cytosol)

49. Plasmenylcholine 2-acylhydrolase, EC 3.1.1.4
   H2O + Plasmenylcholine <=> H+ + Alkanate + 1-Alkenylglycerophosphocholine  (cytosol)

50. Glycerophosphodiester phosphodiesterase (Glycerophosphoserine), EC 3.1.4.46
   H2O + Glycerophosphoserine => H+ + L-Serine + Glycerol-3-phosphate  (cytosol)

51. Glycerophosphodiester phosphodiesterase (Glycerophosphoglycerol), EC 3.1.4.46
   H2O + Glycerophosphoglycerol => H+ + Glycerol-3-phosphate + Glycerol  (cytosol)

52. Phospholipase A2 (phosphatidylethanolamine, n-C12:0) (periplasm), EC 3.1.1.4
   H2O + phosphatidylethanolamine didodecanoyl => H+ + ddca + 1-Acyl-sn-glycero-3-phosphoethanolamine dodecanoyl  (cytosol)

53. Phospholipase A2 (phosphatidylethanolamine, n-C14:0) (periplasm), EC 3.1.1.4
   H2O + phosphatidylethanolamine ditetradecanoyl => H+ + Myristic acid + 1-Acyl-sn-glycero-3-phosphoethanolamine tetradecanoyl  (cytosol)

54. Phospholipase A2 (phosphatidylethanolamine, n-C14:1) (periplasm), EC 3.1.1.4
   H2O + phosphatidylethanolamine ditetradec-7-enoyl => H+ + tetradecenoate + 1-Acyl-sn-glycero-3-phosphoethanolamine tetradec-7-enoyl  (cytosol)

55. Phospholipase A2 (phosphatidylethanolamine, n-C16:0) (periplasm), EC 3.1.1.4
   H2O + phosphatidylethanolamine dihexadecanoyl => H+ + Palmitate + 1-Acyl-sn-glycero-3-phosphoethanolamine hexadecanoyl  (cytosol)

56. Phospholipase A2 (phosphatidylethanolamine, n-C16:1) (periplasm), EC 3.1.1.4
   H2O + phosphatidylethanolamine dihexadec-9enoyl => H+ + hexadecenoate + 1-Acyl-sn-glycero-3-phosphoethanolamine hexadec-9-enoyl  (cytosol)

57. Phospholipase A2 (phosphatidylethanolamine, n-C18:0) (periplasm), EC 3.1.1.4
   H2O + phosphatidylethanolamine dioctadecanoyl => H+ + ocdca + 2-Acyl-sn-glycero-3-phosphoethanolamine (n-C18:0)  (cytosol)

58. Phospholipase A2 (phosphatidylethanolamine, n-C18:1) (periplasm), EC 3.1.1.4
   H2O + phosphatidylethanolamine dioctadec-11-enoyl => H+ + octadecenoate + L-2-Lysophosphatidylethanolamine  (cytosol)

59. Phospholipase A2 (phosphatidylglycerol, n-C12:0) (periplasm), EC 3.1.1.4
   H2O + Phosphatidylglycerol didodecanoyl => H+ + ddca + 1-Acyl-sn-glycero-3-phosphoglycerol dodecanoyl  (cytosol)

60. Phospholipase A2 (phosphatidylglycerol, n-C14:0) (periplasm), EC 3.1.1.4
   H2O + Phosphatidylglycerol ditetradecanoyl => H+ + Myristic acid + 1-Acyl-sn-glycero-3-phosphoglycerol tetradecanoyl  (cytosol)

61. Phospholipase A2 (phosphatidylglycerol, n-C14:1) (periplasm), EC 3.1.1.4
   H2O + Phosphatidylglycerol ditetradec-7-enoyl => H+ + tetradecenoate + 1-Acyl-sn-glycero-3-phosphoglycerol tetradec-7-enoyl  (cytosol)

62. Phospholipase A2 (phosphatidylglycerol, n-C16:0) (periplasm), EC 3.1.1.4
   H2O + Phosphatidylglycerol dihexadecanoyl => H+ + Palmitate + 1-Acyl-sn-glycero-3-phosphoglycerol hexadecanoyl  (cytosol)

63. Phospholipase A2 (phosphatidylglycerol, n-C16:1) (periplasm), EC 3.1.1.4
   H2O + Phosphatidylglycerol dihexadec-9-enoyl => H+ + hexadecenoate + 1-Acyl-sn-glycero-3-phosphoglycerol hexadec-9-enoyl  (cytosol)

64. Phospholipase A2 (phosphatidylglycerol, n-C18:0) (periplasm), EC 3.1.1.4
   H2O + Phosphatidylglycerol dioctadecanoyl => H+ + ocdca + 1-Acyl-sn-glycero-3-phosphoglycerol octadecanoyl  (cytosol)

65. Phospholipase A2 (phosphatidylglycerol, n-C18:1) (periplasm), EC 3.1.1.4
   H2O + Phosphatidylglycerol dioctadec-11-enoyl => H+ + octadecenoate + 1-Acyl-sn-glycero-3-phosphoglycerol octadec-11-enoyl  (cytosol)

Subsystem: anandamide biosynthesis I